Organism: Homo sapiens

Pathways:
Cardiolipin Biosynthesis CL(a-13:0/i-19:0/i-13:0/a-21:0) (SMP47643); Cardiolipin Biosynthesis CL(a-13:0/i-19:0/i-13:0/a-25:0) (SMP47644); Cardiolipin Biosynthesis CL(a-13:0/i-19:0/i-13:0/i-12:0) (SMP47645); Cardiolipin Biosynthesis CL(a-13:0/i-19:0/i-13:0/i-13:0) (SMP47646); Cardiolipin Biosynthesis CL(a-13:0/i-19:0/i-13:0/i-14:0) (SMP47647); Cardiolipin Biosynthesis CL(a-13:0/i-19:0/i-13:0/i-15:0) (SMP47648); Cardiolipin Biosynthesis CL(a-13:0/i-19:0/i-13:0/i-16:0) (SMP47649); Cardiolipin Biosynthesis CL(a-13:0/i-19:0/i-13:0/i-17:0) (SMP47650); Cardiolipin Biosynthesis CL(a-13:0/i-19:0/i-13:0/i-18:0) (SMP47651); Cardiolipin Biosynthesis CL(a-13:0/i-19:0/i-13:0/i-19:0) (SMP47652); Cardiolipin Biosynthesis CL(a-13:0/i-19:0/i-13:0/i-20:0) (SMP47653); Cardiolipin Biosynthesis CL(a-13:0/i-19:0/i-13:0/i-21:0) (SMP47654); Cardiolipin Biosynthesis CL(a-13:0/i-19:0/i-13:0/i-22:0) (SMP47655); Cardiolipin Biosynthesis CL(a-13:0/i-19:0/i-13:0/i-24:0) (SMP47656); Cardiolipin Biosynthesis CL(a-13:0/i-19:0/i-14:0/18:2(9Z,11Z)) (SMP47657); Cardiolipin Biosynthesis CL(a-13:0/i-19:0/i-14:0/a-13:0) (SMP47658); Cardiolipin Biosynthesis CL(a-13:0/i-19:0/i-14:0/a-15:0) (SMP47659); Cardiolipin Biosynthesis CL(a-13:0/i-19:0/i-14:0/a-17:0) (SMP47660); Cardiolipin Biosynthesis CL(a-13:0/i-19:0/i-14:0/a-21:0) (SMP47661); Cardiolipin Biosynthesis CL(a-13:0/i-19:0/i-14:0/a-25:0) (SMP47662); Cardiolipin Biosynthesis CL(a-13:0/i-19:0/i-14:0/i-12:0) (SMP47663); Cardiolipin Biosynthesis CL(a-13:0/i-19:0/i-14:0/i-13:0) (SMP47664); Cardiolipin Biosynthesis CL(a-13:0/i-19:0/i-14:0/i-14:0) (SMP47665); Cardiolipin Biosynthesis CL(a-13:0/i-19:0/i-14:0/i-15:0) (SMP47666); Cardiolipin Biosynthesis CL(a-13:0/i-19:0/i-14:0/i-16:0) (SMP47667); Cardiolipin Biosynthesis CL(a-13:0/i-19:0/i-14:0/i-17:0) (SMP47668); Cardiolipin Biosynthesis CL(a-13:0/i-19:0/i-14:0/i-18:0) (SMP47669); Cardiolipin Biosynthesis CL(a-13:0/i-19:0/i-14:0/i-19:0) (SMP47670); Cardiolipin Biosynthesis CL(a-13:0/i-19:0/i-14:0/i-20:0) (SMP47671); Cardiolipin Biosynthesis CL(a-13:0/i-19:0/i-14:0/i-21:0) (SMP47672); Cardiolipin Biosynthesis CL(a-13:0/i-19:0/i-14:0/i-22:0) (SMP47673); Cardiolipin Biosynthesis CL(a-13:0/i-19:0/i-14:0/i-24:0) (SMP47674); Cardiolipin Biosynthesis CL(a-13:0/i-19:0/i-15:0/18:2(9Z,11Z)) (SMP47675); Cardiolipin Biosynthesis CL(a-13:0/i-19:0/i-15:0/a-13:0) (SMP47676); Cardiolipin Biosynthesis CL(a-13:0/i-19:0/i-15:0/a-15:0) (SMP47677); Cardiolipin Biosynthesis CL(a-13:0/i-19:0/i-15:0/a-17:0) (SMP47678); Cardiolipin Biosynthesis CL(a-13:0/i-19:0/i-15:0/a-21:0) (SMP47679); Cardiolipin Biosynthesis CL(a-13:0/i-19:0/i-15:0/a-25:0) (SMP47680); Cardiolipin Biosynthesis CL(a-13:0/i-19:0/i-15:0/i-12:0) (SMP47681); Cardiolipin Biosynthesis CL(a-13:0/i-19:0/i-15:0/i-13:0) (SMP47682); Cardiolipin Biosynthesis CL(a-13:0/i-19:0/i-15:0/i-14:0) (SMP47683); Cardiolipin Biosynthesis CL(a-13:0/i-19:0/i-15:0/i-15:0) (SMP47684); Cardiolipin Biosynthesis CL(a-13:0/i-19:0/i-15:0/i-16:0) (SMP47685); Cardiolipin Biosynthesis CL(a-13:0/i-19:0/i-15:0/i-18:0) (SMP47686); Cardiolipin Biosynthesis CL(a-13:0/i-19:0/i-15:0/i-19:0) (SMP47687); Cardiolipin Biosynthesis CL(a-13:0/i-19:0/i-15:0/i-20:0) (SMP47688); Cardiolipin Biosynthesis CL(a-13:0/i-19:0/i-15:0/i-21:0) (SMP47689); Cardiolipin Biosynthesis CL(a-13:0/i-19:0/i-15:0/i-22:0) (SMP47690); Cardiolipin Biosynthesis CL(a-13:0/i-19:0/i-15:0/i-24:0) (SMP47691); Cardiolipin Biosynthesis CL(a-13:0/i-19:0/i-16:0/18:2(9Z,11Z)) (SMP47692); Cardiolipin Biosynthesis CL(a-13:0/i-19:0/i-16:0/a-13:0) (SMP47693); Cardiolipin Biosynthesis CL(a-13:0/i-19:0/i-16:0/a-15:0) (SMP47694); Cardiolipin Biosynthesis CL(a-13:0/i-19:0/i-16:0/a-17:0) (SMP47695); Cardiolipin Biosynthesis CL(a-13:0/i-19:0/i-16:0/a-21:0) (SMP47696); Cardiolipin Biosynthesis CL(a-13:0/i-19:0/i-16:0/a-25:0) (SMP47697); Cardiolipin Biosynthesis CL(a-13:0/i-19:0/i-16:0/i-12:0) (SMP47698); Cardiolipin Biosynthesis CL(a-13:0/i-19:0/i-16:0/i-13:0) (SMP47699); Cardiolipin Biosynthesis CL(a-13:0/i-19:0/i-16:0/i-14:0) (SMP47700); Cardiolipin Biosynthesis CL(a-13:0/i-19:0/i-16:0/i-15:0) (SMP47701); Cardiolipin Biosynthesis CL(a-13:0/i-19:0/i-16:0/i-16:0) (SMP47702); Cardiolipin Biosynthesis CL(a-13:0/i-19:0/i-16:0/i-17:0) (SMP47703); Cardiolipin Biosynthesis CL(a-13:0/i-19:0/i-16:0/i-18:0) (SMP47704); Cardiolipin Biosynthesis CL(a-13:0/i-19:0/i-16:0/i-19:0) (SMP47705); Cardiolipin Biosynthesis CL(a-13:0/i-19:0/i-16:0/i-20:0) (SMP47706); Cardiolipin Biosynthesis CL(a-13:0/i-19:0/i-16:0/i-21:0) (SMP47707); Cardiolipin Biosynthesis CL(a-13:0/i-19:0/i-16:0/i-22:0) (SMP47708); Cardiolipin Biosynthesis CL(a-13:0/i-19:0/i-16:0/i-24:0) (SMP47709); Cardiolipin Biosynthesis CL(a-13:0/i-19:0/i-17:0/18:2(9Z,11Z)) (SMP47710); Cardiolipin Biosynthesis CL(a-13:0/i-19:0/i-17:0/a-13:0) (SMP47711); Cardiolipin Biosynthesis CL(a-13:0/i-19:0/i-17:0/a-15:0) (SMP47712); Cardiolipin Biosynthesis CL(a-13:0/i-19:0/i-17:0/a-17:0) (SMP47713); Cardiolipin Biosynthesis CL(a-13:0/i-19:0/i-17:0/a-21:0) (SMP47714); Cardiolipin Biosynthesis CL(a-13:0/i-19:0/i-17:0/a-25:0) (SMP47715); Cardiolipin Biosynthesis CL(a-13:0/i-19:0/i-17:0/i-12:0) (SMP47716); Cardiolipin Biosynthesis CL(a-13:0/i-19:0/i-17:0/i-13:0) (SMP47717); Cardiolipin Biosynthesis CL(a-13:0/i-19:0/i-17:0/i-14:0) (SMP47718); Cardiolipin Biosynthesis CL(a-13:0/i-19:0/i-17:0/i-15:0) (SMP47719); Cardiolipin Biosynthesis CL(a-13:0/i-19:0/i-17:0/i-16:0) (SMP47720); Cardiolipin Biosynthesis CL(a-13:0/i-19:0/i-17:0/i-17:0) (SMP47721); Cardiolipin Biosynthesis CL(a-13:0/i-19:0/i-17:0/i-18:0) (SMP47722); Cardiolipin Biosynthesis CL(a-13:0/i-19:0/i-17:0/i-19:0) (SMP47723); Cardiolipin Biosynthesis CL(a-13:0/i-19:0/i-17:0/i-20:0) (SMP47724); Cardiolipin Biosynthesis CL(a-13:0/i-19:0/i-17:0/i-21:0) (SMP47725); Cardiolipin Biosynthesis CL(a-13:0/i-19:0/i-17:0/i-22:0) (SMP47726); Cardiolipin Biosynthesis CL(a-13:0/i-19:0/i-17:0/i-24:0) (SMP47727); Cardiolipin Biosynthesis CL(a-13:0/i-19:0/i-18:0/18:2(9Z,11Z)) (SMP47728); Cardiolipin Biosynthesis CL(a-13:0/i-19:0/i-18:0/a-13:0) (SMP47729); Cardiolipin Biosynthesis CL(a-13:0/i-19:0/i-18:0/a-15:0) (SMP47730); Cardiolipin Biosynthesis CL(a-13:0/i-19:0/i-18:0/a-17:0) (SMP47731); Cardiolipin Biosynthesis CL(a-13:0/i-19:0/i-18:0/a-21:0) (SMP47732); Cardiolipin Biosynthesis CL(a-13:0/i-19:0/i-18:0/a-25:0) (SMP47733); Cardiolipin Biosynthesis CL(a-13:0/i-19:0/i-18:0/i-12:0) (SMP47734); Cardiolipin Biosynthesis CL(a-13:0/i-19:0/i-18:0/i-13:0) (SMP47735); Cardiolipin Biosynthesis CL(a-13:0/i-19:0/i-18:0/i-14:0) (SMP47736); Cardiolipin Biosynthesis CL(a-13:0/i-19:0/i-18:0/i-15:0) (SMP47737); Cardiolipin Biosynthesis CL(a-13:0/i-19:0/i-18:0/i-16:0) (SMP47738); Cardiolipin Biosynthesis CL(a-13:0/i-19:0/i-18:0/i-17:0) (SMP47739); Cardiolipin Biosynthesis CL(a-13:0/i-19:0/i-18:0/i-18:0) (SMP47740); Cardiolipin Biosynthesis CL(a-13:0/i-19:0/i-18:0/i-19:0) (SMP47741); Cardiolipin Biosynthesis CL(a-13:0/i-19:0/i-18:0/i-20:0) (SMP47742); Cardiolipin Biosynthesis CL(a-13:0/i-19:0/i-18:0/i-21:0) (SMP47743); Cardiolipin Biosynthesis CL(a-13:0/i-19:0/i-18:0/i-22:0) (SMP47744); Cardiolipin Biosynthesis CL(a-13:0/i-19:0/i-18:0/i-24:0) (SMP47745); Cardiolipin Biosynthesis CL(a-13:0/i-19:0/i-19:0/18:2(9Z,11Z)) (SMP47746); Cardiolipin Biosynthesis CL(a-13:0/i-19:0/i-19:0/a-13:0) (SMP47747); Cardiolipin Biosynthesis CL(a-13:0/i-19:0/i-19:0/a-15:0) (SMP47748); Cardiolipin Biosynthesis CL(a-13:0/i-19:0/i-19:0/a-17:0) (SMP47749); Cardiolipin Biosynthesis CL(a-13:0/i-19:0/i-19:0/a-21:0) (SMP47750); Cardiolipin Biosynthesis CL(a-13:0/i-19:0/i-19:0/a-25:0) (SMP47751); Cardiolipin Biosynthesis CL(a-13:0/i-19:0/i-19:0/i-12:0) (SMP47752); Cardiolipin Biosynthesis CL(a-13:0/i-19:0/i-19:0/i-13:0) (SMP47753); Cardiolipin Biosynthesis CL(a-13:0/i-19:0/i-19:0/i-14:0) (SMP47754); Cardiolipin Biosynthesis CL(a-13:0/i-19:0/i-19:0/i-15:0) (SMP47755); Cardiolipin Biosynthesis CL(a-13:0/i-19:0/i-19:0/i-16:0) (SMP47756); Cardiolipin Biosynthesis CL(a-13:0/i-19:0/i-19:0/i-17:0) (SMP47757); Cardiolipin Biosynthesis CL(a-13:0/i-19:0/i-19:0/i-18:0) (SMP47758); Cardiolipin Biosynthesis CL(a-13:0/i-19:0/i-19:0/i-19:0) (SMP47759); Cardiolipin Biosynthesis CL(a-13:0/i-19:0/i-19:0/i-20:0) (SMP47760); Cardiolipin Biosynthesis CL(a-13:0/i-19:0/i-19:0/i-21:0) (SMP47761); Cardiolipin Biosynthesis CL(a-13:0/i-19:0/i-19:0/i-22:0) (SMP47762); Cardiolipin Biosynthesis CL(a-13:0/i-19:0/i-19:0/i-24:0) (SMP47763); Cardiolipin Biosynthesis CL(a-13:0/i-19:0/i-20:0/18:2(9Z,11Z)) (SMP47764); Cardiolipin Biosynthesis CL(a-13:0/i-19:0/i-20:0/a-13:0) (SMP47765); Cardiolipin Biosynthesis CL(a-13:0/i-19:0/i-20:0/a-15:0) (SMP47766); Cardiolipin Biosynthesis CL(a-13:0/i-19:0/i-20:0/a-17:0) (SMP47767); Cardiolipin Biosynthesis CL(a-13:0/i-19:0/i-20:0/a-21:0) (SMP47768); Cardiolipin Biosynthesis CL(a-13:0/i-19:0/i-20:0/a-25:0) (SMP47769); Cardiolipin Biosynthesis CL(a-13:0/i-19:0/i-20:0/i-12:0) (SMP47770); Cardiolipin Biosynthesis CL(a-13:0/i-19:0/i-20:0/i-13:0) (SMP47771); Cardiolipin Biosynthesis CL(a-13:0/i-19:0/i-20:0/i-14:0) (SMP47772); Cardiolipin Biosynthesis CL(a-13:0/i-19:0/i-20:0/i-15:0) (SMP47773); Cardiolipin Biosynthesis CL(a-13:0/i-19:0/i-20:0/i-16:0) (SMP47774); Cardiolipin Biosynthesis CL(a-13:0/i-19:0/i-20:0/i-17:0) (SMP47775); Cardiolipin Biosynthesis CL(a-13:0/i-19:0/i-20:0/i-18:0) (SMP47776); Cardiolipin Biosynthesis CL(a-13:0/i-19:0/i-20:0/i-19:0) (SMP47777); Cardiolipin Biosynthesis CL(a-13:0/i-19:0/i-20:0/i-20:0) (SMP47778); Cardiolipin Biosynthesis CL(a-13:0/i-19:0/i-20:0/i-21:0) (SMP47779); Cardiolipin Biosynthesis CL(a-13:0/i-19:0/i-20:0/i-22:0) (SMP47780); Cardiolipin Biosynthesis CL(a-13:0/i-19:0/i-20:0/i-24:0) (SMP47781); Cardiolipin Biosynthesis CL(a-13:0/i-19:0/i-21:0/18:2(9Z,11Z)) (SMP47782); Cardiolipin Biosynthesis CL(a-13:0/i-19:0/i-21:0/a-13:0) (SMP47783); Cardiolipin Biosynthesis CL(a-13:0/i-19:0/i-21:0/a-15:0) (SMP47784); Cardiolipin Biosynthesis CL(a-13:0/i-19:0/i-21:0/a-17:0) (SMP47785); Cardiolipin Biosynthesis CL(a-13:0/i-19:0/i-21:0/a-21:0) (SMP47786); Cardiolipin Biosynthesis CL(a-13:0/i-19:0/i-21:0/a-25:0) (SMP47787); Cardiolipin Biosynthesis CL(a-13:0/i-19:0/i-21:0/i-12:0) (SMP47788); Cardiolipin Biosynthesis CL(a-13:0/i-19:0/i-21:0/i-13:0) (SMP47789); Cardiolipin Biosynthesis CL(a-13:0/i-19:0/i-21:0/i-14:0) (SMP47790); Cardiolipin Biosynthesis CL(a-13:0/i-19:0/i-21:0/i-15:0) (SMP47791); Cardiolipin Biosynthesis CL(a-13:0/i-19:0/i-21:0/i-16:0) (SMP47792); Cardiolipin Biosynthesis CL(a-13:0/i-19:0/i-21:0/i-17:0) (SMP47793); Cardiolipin Biosynthesis CL(a-13:0/i-19:0/i-21:0/i-18:0) (SMP47794); Cardiolipin Biosynthesis CL(a-13:0/i-19:0/i-21:0/i-19:0) (SMP47795); Cardiolipin Biosynthesis CL(a-13:0/i-19:0/i-21:0/i-20:0) (SMP47796); Cardiolipin Biosynthesis CL(a-13:0/i-19:0/i-21:0/i-21:0) (SMP47797); Cardiolipin Biosynthesis CL(a-13:0/i-19:0/i-21:0/i-22:0) (SMP47798); Cardiolipin Biosynthesis CL(a-13:0/i-19:0/i-21:0/i-24:0) (SMP47799); Cardiolipin Biosynthesis CL(a-13:0/i-19:0/i-22:0/18:2(9Z,11Z)) (SMP47800); Cardiolipin Biosynthesis CL(a-13:0/i-19:0/i-22:0/a-13:0) (SMP47801); Cardiolipin Biosynthesis CL(a-13:0/i-19:0/i-22:0/a-15:0) (SMP47802); Cardiolipin Biosynthesis CL(a-13:0/i-19:0/i-22:0/a-17:0) (SMP47803); Cardiolipin Biosynthesis CL(a-13:0/i-19:0/i-22:0/a-21:0) (SMP47804); Cardiolipin Biosynthesis CL(a-13:0/i-19:0/i-22:0/a-25:0) (SMP47805); Cardiolipin Biosynthesis CL(a-13:0/i-19:0/i-22:0/i-12:0) (SMP47806); Cardiolipin Biosynthesis CL(a-13:0/i-19:0/i-22:0/i-13:0) (SMP47807); Cardiolipin Biosynthesis CL(a-13:0/i-19:0/i-22:0/i-14:0) (SMP47808); Cardiolipin Biosynthesis CL(a-13:0/i-19:0/i-22:0/i-15:0) (SMP47809); Cardiolipin Biosynthesis CL(a-13:0/i-19:0/i-22:0/i-16:0) (SMP47810); Cardiolipin Biosynthesis CL(a-13:0/i-19:0/i-22:0/i-17:0) (SMP47811); Cardiolipin Biosynthesis CL(a-13:0/i-19:0/i-22:0/i-18:0) (SMP47812); Cardiolipin Biosynthesis CL(a-13:0/i-19:0/i-22:0/i-19:0) (SMP47813); Cardiolipin Biosynthesis CL(a-13:0/i-19:0/i-22:0/i-20:0) (SMP47814); Cardiolipin Biosynthesis CL(a-13:0/i-19:0/i-22:0/i-21:0) (SMP47815); Cardiolipin Biosynthesis CL(a-13:0/i-19:0/i-22:0/i-22:0) (SMP47816); Cardiolipin Biosynthesis CL(a-13:0/i-19:0/i-22:0/i-24:0) (SMP47817); Cardiolipin Biosynthesis CL(a-13:0/i-19:0/i-24:0/18:2(9Z,11Z)) (SMP47818); Cardiolipin Biosynthesis CL(a-13:0/i-19:0/i-24:0/a-13:0) (SMP47819); Cardiolipin Biosynthesis CL(a-13:0/i-19:0/i-24:0/a-15:0) (SMP47820); Cardiolipin Biosynthesis CL(a-13:0/i-19:0/i-24:0/a-17:0) (SMP47821); Cardiolipin Biosynthesis CL(a-13:0/i-19:0/i-24:0/a-21:0) (SMP47822); Cardiolipin Biosynthesis CL(a-13:0/i-19:0/i-24:0/a-25:0) (SMP47823); Cardiolipin Biosynthesis CL(a-13:0/i-19:0/i-24:0/i-12:0) (SMP47824); Cardiolipin Biosynthesis CL(a-13:0/i-19:0/i-24:0/i-13:0) (SMP47825); Cardiolipin Biosynthesis CL(a-13:0/i-19:0/i-24:0/i-14:0) (SMP47826); Cardiolipin Biosynthesis CL(a-13:0/i-19:0/i-24:0/i-15:0) (SMP47827); Cardiolipin Biosynthesis CL(a-13:0/i-19:0/i-24:0/i-16:0) (SMP47828); Cardiolipin Biosynthesis CL(a-13:0/i-19:0/i-24:0/i-17:0) (SMP47829); Cardiolipin Biosynthesis CL(a-13:0/i-19:0/i-24:0/i-18:0) (SMP47830); Cardiolipin Biosynthesis CL(a-13:0/i-19:0/i-24:0/i-19:0) (SMP47831); Cardiolipin Biosynthesis CL(a-13:0/i-19:0/i-24:0/i-20:0) (SMP47832); Cardiolipin Biosynthesis CL(a-13:0/i-19:0/i-24:0/i-21:0) (SMP47833); Cardiolipin Biosynthesis CL(a-13:0/i-19:0/i-24:0/i-22:0) (SMP47834); Cardiolipin Biosynthesis CL(a-13:0/i-19:0/i-24:0/i-24:0) (SMP47835); Cardiolipin Biosynthesis CL(a-13:0/i-20:0/18:2(9Z,11Z)/18:2(9Z,11Z)) (SMP47836); Cardiolipin Biosynthesis CL(a-13:0/i-20:0/18:2(9Z,11Z)/a-13:0) (SMP47837); Cardiolipin Biosynthesis CL(a-13:0/i-20:0/18:2(9Z,11Z)/a-15:0) (SMP47838); Cardiolipin Biosynthesis CL(a-13:0/i-20:0/18:2(9Z,11Z)/a-17:0) (SMP47839); Cardiolipin Biosynthesis CL(a-13:0/i-20:0/18:2(9Z,11Z)/a-21:0) (SMP47840); Cardiolipin Biosynthesis CL(a-13:0/i-20:0/18:2(9Z,11Z)/a-25:0) (SMP47841); Cardiolipin Biosynthesis CL(a-13:0/i-20:0/18:2(9Z,11Z)/i-12:0) (SMP47842); Cardiolipin Biosynthesis CL(a-13:0/i-20:0/18:2(9Z,11Z)/i-13:0) (SMP47843); Cardiolipin Biosynthesis CL(a-13:0/i-20:0/18:2(9Z,11Z)/i-14:0) (SMP47844); Cardiolipin Biosynthesis CL(a-13:0/i-20:0/18:2(9Z,11Z)/i-15:0) (SMP47845); Cardiolipin Biosynthesis CL(a-13:0/i-20:0/18:2(9Z,11Z)/i-16:0) (SMP47846); Cardiolipin Biosynthesis CL(a-13:0/i-20:0/18:2(9Z,11Z)/i-17:0) (SMP47847); Cardiolipin Biosynthesis CL(a-13:0/i-20:0/18:2(9Z,11Z)/i-18:0) (SMP47848); Cardiolipin Biosynthesis CL(a-13:0/i-20:0/18:2(9Z,11Z)/i-19:0) (SMP47849); Cardiolipin Biosynthesis CL(a-13:0/i-20:0/18:2(9Z,11Z)/i-20:0) (SMP47850); Cardiolipin Biosynthesis CL(a-13:0/i-20:0/18:2(9Z,11Z)/i-21:0) (SMP47851); Cardiolipin Biosynthesis CL(a-13:0/i-20:0/18:2(9Z,11Z)/i-22:0) (SMP47852); Cardiolipin Biosynthesis CL(a-13:0/i-20:0/18:2(9Z,11Z)/i-24:0) (SMP47853); Cardiolipin Biosynthesis CL(a-13:0/i-20:0/a-13:0/18:2(9Z,11Z)) (SMP47854); Cardiolipin Biosynthesis CL(a-13:0/i-20:0/a-13:0/a-13:0) (SMP47855); Cardiolipin Biosynthesis CL(a-13:0/i-20:0/a-13:0/a-15:0) (SMP47856); Cardiolipin Biosynthesis CL(a-13:0/i-20:0/a-13:0/a-17:0) (SMP47857); Cardiolipin Biosynthesis CL(a-13:0/i-20:0/a-13:0/a-21:0) (SMP47858); Cardiolipin Biosynthesis CL(a-13:0/i-20:0/a-13:0/a-25:0) (SMP47859); Cardiolipin Biosynthesis CL(a-13:0/i-20:0/a-13:0/i-12:0) (SMP47860); Cardiolipin Biosynthesis CL(a-13:0/i-20:0/a-13:0/i-13:0) (SMP47861); Cardiolipin Biosynthesis CL(a-13:0/i-20:0/a-13:0/i-14:0) (SMP47862); Cardiolipin Biosynthesis CL(a-13:0/i-20:0/a-13:0/i-15:0) (SMP47863); Cardiolipin Biosynthesis CL(a-13:0/i-20:0/a-13:0/i-16:0) (SMP47864); Cardiolipin Biosynthesis CL(a-13:0/i-20:0/a-13:0/i-17:0) (SMP47865); Cardiolipin Biosynthesis CL(a-13:0/i-20:0/a-13:0/i-18:0) (SMP47866); Cardiolipin Biosynthesis CL(a-13:0/i-20:0/a-13:0/i-19:0) (SMP47867); Cardiolipin Biosynthesis CL(a-13:0/i-20:0/a-13:0/i-20:0) (SMP47868); Cardiolipin Biosynthesis CL(a-13:0/i-20:0/a-13:0/i-21:0) (SMP47869); Cardiolipin Biosynthesis CL(a-13:0/i-20:0/a-13:0/i-22:0) (SMP47870); Cardiolipin Biosynthesis CL(a-13:0/i-20:0/a-13:0/i-24:0) (SMP47871); Cardiolipin Biosynthesis CL(a-13:0/i-20:0/a-15:0/18:2(9Z,11Z)) (SMP47872); Cardiolipin Biosynthesis CL(a-13:0/i-20:0/a-15:0/a-13:0) (SMP47873); Cardiolipin Biosynthesis CL(a-13:0/i-20:0/a-15:0/a-15:0) (SMP47874); Cardiolipin Biosynthesis CL(a-13:0/i-20:0/a-15:0/a-17:0) (SMP47875); Cardiolipin Biosynthesis CL(a-13:0/i-20:0/a-15:0/a-21:0) (SMP47876); Cardiolipin Biosynthesis CL(a-13:0/i-20:0/a-15:0/a-25:0) (SMP47877); Cardiolipin Biosynthesis CL(a-13:0/i-20:0/a-15:0/i-12:0) (SMP47878); Cardiolipin Biosynthesis CL(a-13:0/i-20:0/a-15:0/i-13:0) (SMP47879); Cardiolipin Biosynthesis CL(a-13:0/i-20:0/a-15:0/i-14:0) (SMP47880); Cardiolipin Biosynthesis CL(a-13:0/i-20:0/a-15:0/i-15:0) (SMP47881); Cardiolipin Biosynthesis CL(a-13:0/i-20:0/a-15:0/i-16:0) (SMP47882); Cardiolipin Biosynthesis CL(a-13:0/i-20:0/a-15:0/i-17:0) (SMP47883); Cardiolipin Biosynthesis CL(a-13:0/i-20:0/a-15:0/i-18:0) (SMP47884); Cardiolipin Biosynthesis CL(a-13:0/i-20:0/a-15:0/i-19:0) (SMP47885); Cardiolipin Biosynthesis CL(a-13:0/i-20:0/a-15:0/i-20:0) (SMP47886); Cardiolipin Biosynthesis CL(a-13:0/i-20:0/a-15:0/i-21:0) (SMP47887); Cardiolipin Biosynthesis CL(a-13:0/i-20:0/a-15:0/i-22:0) (SMP47888); Cardiolipin Biosynthesis CL(a-13:0/i-20:0/a-15:0/i-24:0) (SMP47889); Cardiolipin Biosynthesis CL(a-13:0/i-20:0/a-17:0/18:2(9Z,11Z)) (SMP47890); Cardiolipin Biosynthesis CL(a-13:0/i-20:0/a-17:0/a-13:0) (SMP47891); Cardiolipin Biosynthesis CL(a-13:0/i-20:0/a-17:0/a-15:0) (SMP47892); Cardiolipin Biosynthesis CL(a-13:0/i-20:0/a-17:0/a-17:0) (SMP47893); Cardiolipin Biosynthesis CL(a-13:0/i-20:0/a-17:0/a-21:0) (SMP47894); Cardiolipin Biosynthesis CL(a-13:0/i-20:0/a-17:0/a-25:0) (SMP47895); Cardiolipin Biosynthesis CL(a-13:0/i-20:0/a-17:0/i-12:0) (SMP47896); Cardiolipin Biosynthesis CL(a-13:0/i-20:0/a-17:0/i-13:0) (SMP47897); Cardiolipin Biosynthesis CL(a-13:0/i-20:0/a-17:0/i-14:0) (SMP47898); Cardiolipin Biosynthesis CL(a-13:0/i-20:0/a-17:0/i-15:0) (SMP47899); Cardiolipin Biosynthesis CL(a-13:0/i-20:0/a-17:0/i-16:0) (SMP47900); Cardiolipin Biosynthesis CL(a-13:0/i-20:0/a-17:0/i-17:0) (SMP47901); Cardiolipin Biosynthesis CL(a-13:0/i-20:0/a-17:0/i-18:0) (SMP47902); Cardiolipin Biosynthesis CL(a-13:0/i-20:0/a-17:0/i-19:0) (SMP47903); Cardiolipin Biosynthesis CL(a-13:0/i-20:0/a-17:0/i-20:0) (SMP47904); Cardiolipin Biosynthesis CL(a-13:0/i-20:0/a-17:0/i-21:0) (SMP47905); Cardiolipin Biosynthesis CL(a-13:0/i-20:0/a-17:0/i-22:0) (SMP47906); Cardiolipin Biosynthesis CL(a-13:0/i-20:0/a-17:0/i-24:0) (SMP47907); Cardiolipin Biosynthesis CL(a-13:0/i-20:0/a-21:0/18:2(9Z,11Z)) (SMP47908); Cardiolipin Biosynthesis CL(a-13:0/i-20:0/a-21:0/a-13:0) (SMP47909); Cardiolipin Biosynthesis CL(a-13:0/i-20:0/a-21:0/a-15:0) (SMP47910); Cardiolipin Biosynthesis CL(a-13:0/i-20:0/a-21:0/a-17:0) (SMP47911); Cardiolipin Biosynthesis CL(a-13:0/i-20:0/a-21:0/a-21:0) (SMP47912); Cardiolipin Biosynthesis CL(a-13:0/i-20:0/a-21:0/a-25:0) (SMP47913); Cardiolipin Biosynthesis CL(a-13:0/i-20:0/a-21:0/i-12:0) (SMP47914); Cardiolipin Biosynthesis CL(a-13:0/i-20:0/a-21:0/i-13:0) (SMP47915); Cardiolipin Biosynthesis CL(a-13:0/i-20:0/a-21:0/i-14:0) (SMP47916); Cardiolipin Biosynthesis CL(a-13:0/i-20:0/a-21:0/i-15:0) (SMP47917); Cardiolipin Biosynthesis CL(a-13:0/i-20:0/a-21:0/i-16:0) (SMP47918); Cardiolipin Biosynthesis CL(a-13:0/i-20:0/a-21:0/i-17:0) (SMP47919); Cardiolipin Biosynthesis CL(a-13:0/i-20:0/a-21:0/i-18:0) (SMP47920); Cardiolipin Biosynthesis CL(a-13:0/i-20:0/a-21:0/i-19:0) (SMP47921); Cardiolipin Biosynthesis CL(a-13:0/i-20:0/a-21:0/i-20:0) (SMP47922); Cardiolipin Biosynthesis CL(a-13:0/i-20:0/a-21:0/i-21:0) (SMP47923); Cardiolipin Biosynthesis CL(a-13:0/i-20:0/a-21:0/i-22:0) (SMP47924); Cardiolipin Biosynthesis CL(a-13:0/i-20:0/a-21:0/i-24:0) (SMP47925); Cardiolipin Biosynthesis CL(a-13:0/i-20:0/a-25:0/18:2(9Z,11Z)) (SMP47926); Cardiolipin Biosynthesis CL(a-13:0/i-20:0/a-25:0/a-13:0) (SMP47927); Cardiolipin Biosynthesis CL(a-13:0/i-20:0/a-25:0/a-15:0) (SMP47928); Cardiolipin Biosynthesis CL(a-13:0/i-20:0/a-25:0/a-17:0) (SMP47929); Cardiolipin Biosynthesis CL(a-13:0/i-20:0/a-25:0/a-21:0) (SMP47930); Cardiolipin Biosynthesis CL(a-13:0/i-20:0/a-25:0/a-25:0) (SMP47931); Cardiolipin Biosynthesis CL(a-13:0/i-20:0/a-25:0/i-12:0) (SMP47932); Cardiolipin Biosynthesis CL(a-13:0/i-20:0/a-25:0/i-13:0) (SMP47933); Cardiolipin Biosynthesis CL(a-13:0/i-20:0/a-25:0/i-14:0) (SMP47934); Cardiolipin Biosynthesis CL(a-13:0/i-20:0/a-25:0/i-16:0) (SMP47935); Cardiolipin Biosynthesis CL(a-13:0/i-20:0/a-25:0/i-17:0) (SMP47936); Cardiolipin Biosynthesis CL(a-13:0/i-20:0/a-25:0/i-18:0) (SMP47937); Cardiolipin Biosynthesis CL(a-13:0/i-20:0/a-25:0/i-19:0) (SMP47938); Cardiolipin Biosynthesis CL(a-13:0/i-20:0/a-25:0/i-20:0) (SMP47939); Cardiolipin Biosynthesis CL(a-13:0/i-20:0/a-25:0/i-21:0) (SMP47940); Cardiolipin Biosynthesis CL(a-13:0/i-20:0/a-25:0/i-22:0) (SMP47941); Cardiolipin Biosynthesis CL(a-13:0/i-20:0/a-25:0/i-24:0) (SMP47942); Cardiolipin Biosynthesis CL(a-13:0/i-20:0/i-12:0/18:2(9Z,11Z)) (SMP47943); Cardiolipin Biosynthesis CL(a-13:0/i-20:0/i-12:0/a-13:0) (SMP47944); Cardiolipin Biosynthesis CL(a-13:0/i-20:0/i-12:0/a-15:0) (SMP47945); Cardiolipin Biosynthesis CL(a-13:0/i-20:0/i-12:0/a-17:0) (SMP47946); Cardiolipin Biosynthesis CL(a-13:0/i-20:0/i-12:0/a-21:0) (SMP47947); Cardiolipin Biosynthesis CL(a-13:0/i-20:0/i-12:0/a-25:0) (SMP47948); Cardiolipin Biosynthesis CL(a-13:0/i-20:0/i-12:0/i-12:0) (SMP47949); Cardiolipin Biosynthesis CL(a-13:0/i-20:0/i-12:0/i-14:0) (SMP47950); Cardiolipin Biosynthesis CL(a-13:0/i-20:0/i-12:0/i-15:0) (SMP47951); Cardiolipin Biosynthesis CL(a-13:0/i-20:0/i-12:0/i-16:0) (SMP47952); Cardiolipin Biosynthesis CL(a-13:0/i-20:0/i-12:0/i-17:0) (SMP47953); Cardiolipin Biosynthesis CL(a-13:0/i-20:0/i-12:0/i-18:0) (SMP47954); Cardiolipin Biosynthesis CL(a-13:0/i-20:0/i-12:0/i-19:0) (SMP47955); Cardiolipin Biosynthesis CL(a-13:0/i-20:0/i-12:0/i-20:0) (SMP47956); Cardiolipin Biosynthesis CL(a-13:0/i-20:0/i-12:0/i-21:0) (SMP47957); Cardiolipin Biosynthesis CL(a-13:0/i-20:0/i-12:0/i-22:0) (SMP47958); Cardiolipin Biosynthesis CL(a-13:0/i-20:0/i-12:0/i-24:0) (SMP47959); Cardiolipin Biosynthesis CL(a-13:0/i-20:0/i-13:0/18:2(9Z,11Z)) (SMP47960); Cardiolipin Biosynthesis CL(a-13:0/i-20:0/i-13:0/a-13:0) (SMP47961); Cardiolipin Biosynthesis CL(a-13:0/i-20:0/i-13:0/a-15:0) (SMP47962)

Protein: Phosphatidate cytidylyltransferase 2 (gene CDS2, UniProt O95674, HMDBP00746, locus 20p13); also called CDP-DAG synthase 2, CDP-DG synthase 2, CDP-diacylglycerol synthase 2, CDP-diglyceride pyrophosphorylase 2, CDP-diglyceride synthase 2, CDS 2, CTP:phosphatidate cytidylyltransferase 2 (part 42 of 91)